One subsystem of AGORA2 Bacillus cereus 172560W, a genome-scale metabolic model of Bacillus cereus 172560W, version 2.01: 208 reactions and 135 genes.

1. Demand for ATP, Cytosolic
   ATP + Water => ADP + proton + hydrogenphosphate  (cytosol)

2. DNA replication
   => DNA replication  (cytosol)
   Genes: (BCERE0005_RS25905 or WP_000435982.1) and BCERE0005_RS01685 and (BCERE0005_RS18740 or WP_001199753.1) and BCERE0005_RS20255 and (BCERE0005_RS25885 or WP_000428017.1) and (WP_000375170.1 or BCERE0005_RS18730) and BCERE0005_RS16620 and BCERE0005_RS16615 and (BCERE0005_RS18355 or BCERE0005_RS04720 or BCERE0005_RS27565 or BCERE0005_RS07240 or BCERE0005_RS10755) and (WP_001286960.1 or BCERE0005_RS17845 or WP_033685843.1) and BCERE0005_RS00335 and unknown gene and BCERE0005_RS00070 and (BCERE0005_RS11850 or BCERE0005_RS25890) and unknown gene and (BCERE0005_RS25910 or WP_001282864.1) and (WP_000981966.1 or WP_000982015.1 or BCERE0005_RS25805 or BCERE0005_RS09980) and (BCERE0005_RS27830 or WP_000528225.1 or BCERE0005_RS19470) and BCERE0005_RS22060 and BCERE0005_RS22185 and BCERE0005_RS17770 and BCERE0005_RS17665 and BCERE0005_RS01680

3. Protein biosynthesis
   => Protein biosynthesis  (cytosol)
   Genes: BCERE0005_RS19320 and BCERE0005_RS00655 and BCERE0005_RS22215 and BCERE0005_RS17875 and unknown gene and BCERE0005_RS01605 and BCERE0005_RS00685 and BCERE0005_RS25810 and BCERE0005_RS00410 and BCERE0005_RS19385 and BCERE0005_RS00030 and BCERE0005_RS00575 and BCERE0005_RS25090 and BCERE0005_RS17390 and BCERE0005_RS25785 and BCERE0005_RS00680 and BCERE0005_RS00570 and BCERE0005_RS00585 and BCERE0005_RS00580 and BCERE0005_RS22400 and BCERE0005_RS00490 and BCERE0005_RS00600 and BCERE0005_RS20705 and BCERE0005_RS00465 and BCERE0005_RS00530 and BCERE0005_RS22275 and (BCERE0005_RS15265 or BCERE0005_RS05750) and BCERE0005_RS17790 and (BCERE0005_RS10010 or BCERE0005_RS25250) and (BCERE0005_RS24085 or BCERE0005_RS21790) and BCERE0005_RS00495 and unknown gene and BCERE0005_RS00640 and BCERE0005_RS00610 and BCERE0005_RS00095 and BCERE0005_RS20780 and BCERE0005_RS25880 and (BCERE0005_RS17530 or BCERE0005_RS10035) and BCERE0005_RS00565 and BCERE0005_RS22285 and BCERE0005_RS00525 and unknown gene and BCERE0005_RS01615 and BCERE0005_RS00635 and BCERE0005_RS25800 and BCERE0005_RS17810 and BCERE0005_RS00515 and BCERE0005_RS22210 and BCERE0005_RS20435 and BCERE0005_RS00550 and BCERE0005_RS21820 and BCERE0005_RS00455 and BCERE0005_RS00605 and BCERE0005_RS20350 and (BCERE0005_RS17675 or WP_000598805.1) and BCERE0005_RS00545 and BCERE0005_RS00595 and (BCERE0005_RS00435 or BCERE0005_RS19605 or BCERE0005_RS20160) and BCERE0005_RS00560 and BCERE0005_RS01610 and BCERE0005_RS00590 and BCERE0005_RS00535 and BCERE0005_RS00400 and BCERE0005_RS17970 and BCERE0005_RS00300 and (WP_000655458.1 or BCERE0005_RS00165) and (BCERE0005_RS22200 or BCERE0005_RS10795) and BCERE0005_RS00540 and BCERE0005_RS17720 and BCERE0005_RS22280 and BCERE0005_RS00520 and BCERE0005_RS00460 and BCERE0005_RS00645 and BCERE0005_RS00555 and BCERE0005_RS00510 and BCERE0005_RS20715 and (BCERE0005_RS20355 or BCERE0005_RS10060)

4. RNA transcription
   => RNA transcription  (cytosol)
   Genes: BCERE0005_RS17805 and unknown gene and BCERE0005_RS17765 and (WP_000726622.1 or BCERE0005_RS25875) and (BCERE0005_RS19475 or WP_000764066.1) and unknown gene and BCERE0005_RS00650 and BCERE0005_RS00480 and BCERE0005_RS17930 and BCERE0005_RS25745 and BCERE0005_RS25750 and BCERE0005_RS07370 and BCERE0005_RS00475

Boundary reactions, cytosol, leaves the system: 2-(Hydroxymethyl)phenol; 4-Hydroxy-benzyl alcohol; 5-deoxyribose; 5-Methylthio-D-ribose; S-Adenosyl-4-methylthio-2-oxobutanoate; Hydroquinone; Sodium; Biotin; 5-Deoxyadenosine; teichuronic acid (GlcA + GalNac, 45 repeating unit); [ThiS protein].

Boundary reactions, cytosol, both ways: 4,5-dihydroxy-2,3-pentanedione; Produced biomass; Peptidoglycan polymer (n-1 subunits); Sulfur; Thiocarboxy-[ThiS protein].

Boundary reactions, extracellular space, both ways: 2-Hydroxyphenylacetate; 2-Oxobutanoate; (3,4-dihydroxyphenyl)acetate; 3-Hydroxyphenylacetate; 4-Aminobutanoate; 5-Aminosalicylic Acid (Mesalamine); 5-Fluorouracil; 7-Aminoclonazepam; chenodeoxycholate; L-cysteate(1-); Tyr-194 of apo-glycogenin protein (primer for glycogen synthesis); Acetate; N-Acetyl-5-Aminosalicylic Acid; Acetoacetate; Acetaldehyde; N-acetyl-D-glucosamine; N-Acetylisoniazid; (R)-Acetoin; Adenosine; Adenosylcobalamin; D-alanine; L-alanine; L-alanyl-L-aspartate; L-alanyl-L-glutamine; L-alanyl-L-glutamate; L-alanylglycine; L-alanyl-L-histidine; L-alanyl-L-leucine; L-alanyl-L-threonine; 7-Amino Nitrozepam; Arbutin; L-arginine; Arsenobetaine; L-asparagine; arsenite; arsenate; L-aspartate; (R)-3-hydroxybutyrate; R R 2 3 Butanediol; Biotin; Butyrate; butanesulfonate; benzoate; Benzamide; calcium(2+); Cadmium; cellobiose; L-cysteinylglycine; Chloramphenicol; Choline; Cholate; Citrate; Chloride; Carbon dioxide; Co2+; crotonobetaine; Cu2+; L-cysteine; Clonazepam; deoxycholic acid; Dextrin; Gemcitabine; 2,2-Difluorodeoxyuridine; glycochenodeoxycholate; 2-deoxy-D-ribose; ethanesulfonate; Ethanol; 5-Fluorocytosine; Fe2+; Fe3+; Ferrichrome; Folate; Formate; D-Fructose; galactitol; D-Glucosamine; gamma-butyrobetaine; glycolaldehyde; glycocholate; D-glucose; D-gluconate; L-glutamine; L-glutamate; Glycine; Glycyl-L-asparagine; Glycyl-L-aspartate; glycine betaine; Glycerol; Glycerol 3-phosphate; Gly-Cys; Glycyl-L-glutamine; Glycyl-L-glutamate; glycogen, structure 2 (glycogenin-1,6-{7[1,4-Glc], 4[1,4-Glc]}); glycogen, structure 4 (glycogenin-1,6-{2[1,4-Glc], [1,4-Glc]}); glycogen, structure 5 (glycogenin-2[1,4-Glc]); Glycylleucine; Glycyl-L-methionine; Glycylphenylalanine; Glycylproline; Glycyl-L-tyrosine; proton; Water; Hydrogen sulfide; hexanesulfonate; Hg2+; L-histidine; Hypoxanthine; L-isoleucine; Isethionic acid; Isoniazid; potassium; Kestose (2 fru, 1 glc inulin-type fructo-oligosaccharide); Kestopentaose (4 fru, 1 glc inulin-type fructo-oligosaccharide); Kestotetraose (3 fru, 1 glc inulin-type fructo-oligosaccharide); D-lactate; L-lactate; L-leucine; L-lysine; Maltose; Maltohexaose; maltotriose; D-Mannose; methanol; D-Methionine; L-methionine; L-methionyl-L-alanine; L-methionine-R-sulfoxide; L-Methionine Sulfoxide; magnesium; Mn2+; D-Mannitol; Molybdate; 3-(n-Morpholino)Propanesulfonic Acid; Menaquinone 7; Menaquinone 8; methanesulfonate; Sodium; Nicotinate; Nitrosochloramphenicol; Ammonium; NMN; Nitrite; Nitrate; Nitrazepam, Benzalin, Neozepam; O2; octadecanoate (n-C18:0); Ornithine; Orotate; oxalate(2-); Lead.

Boundary reactions, extracellular space, both ways: L-phenylalanine; Protoheme; hydrogenphosphate; Pimelate; (R)-Pantothenate; Diphosphate; L-proline; Putrescine; Pyruvate; R406; R788 (Fostamatinib); D-ribose; Riboflavin; Salicin; D-glucitol; D-serine; L-serine; sulfate; Spermidine; starch, structure 1 (1,6-{7[1,4-Glc], 4[1,4-Glc]}); starch, structure 2 (1,6-{2[1,4-Glc], [1,4-Glc]}); Succinate; Sucrose; sulfoacetate; Taurine; taurocholate; taurochenodeoxycholate; Taurodeoxycholic acid; Thiamin; L-threonine; Trehalose; L-tryptophan; thiosulfate(2-); L-tyrosine; uracil; L-valine; Xanthine; Zinc.

Subsystem: Exchange/demand reaction